bin_151 (msysbio/microbetag): Fatty Acid Metabolism
Organism: an organism or community that the file does not name
4 reactions.
The model file names no subsystems; reactions are grouped by the subsystem or pathway that their identifiers have in BiGG, VMH, KEGG or MetaCyc, so a group may be only a fragment of its pathway.

1. Fatty acid oxidation (tetradecanoate)
   ATP + 7 CoA + 6 FAD + 6 H2O + 6 NAD+ + Tetradecanoate (n-C14:0) => 7 Acetyl-CoA + AMP + 6 FADH2 + 6 H+ + 6 NADH + Diphosphate  (cytosol)
   MetaNetX MNXR99245

2. FAO11
   ATP + 8 CoA + 6 FAD + 7 H2O + Hexadecenoate (n-C16:1) + 7 NAD+ => 8 Acetyl-CoA + AMP + 6 FADH2 + 7 H+ + 7 NADH + Diphosphate  (cytosol)
   MetaNetX MNXR99247

3. Fatty acid oxidation (n-C16:0)
   ATP + 8 CoA + 7 FAD + 7 H2O + Hexadecanoate (n-C16:0) + 7 NAD+ => 8 Acetyl-CoA + AMP + 7 FADH2 + 7 H+ + 7 NADH + Diphosphate  (cytosol)
   MetaNetX MNXR99257

4. Fatty acid oxidation (octadecanoate)
   ATP + 9 CoA + 8 FAD + 8 H2O + 8 NAD+ + Octadecanoate (n-C18:0) => 9 Acetyl-CoA + AMP + 8 FADH2 + 8 H+ + 8 NADH + Diphosphate  (cytosol)
   MetaNetX MNXR99259